Pathway: Metabolic pathways - Methylococcus capsulatus (part 6 of 7)
KEGG pathway mca01100
Organism: Methylococcus capsulatus (Prokaryotes > Bacteria > other Gammaproteobacteria > Methylococcus)
Genes are placed on KEGG's reference pathway by orthology. The organism may not use every step.

## Further reactions
- D-Alanine <=> D-Alanyl-D-alanine. ATP + 2 D-Alanine <=> ADP + Orthophosphate + D-Alanyl-D-alanine (R01150, EC 6.3.2.4). Catalysed by D-alanine-D-alanine ligase: ddL (MCA2426).
- Pyruvate <=> D-Alanine. D-Amino acid + Pyruvate <=> 2-Oxo acid + D-Alanine (R01344, EC 2.6.1.21). Catalysed by D-alanine transaminase: MCA0106.
- Pyruvate <=> Mercaptopyruvate. Mercaptopyruvate + Thioredoxin <=> Hydrogen sulfide + Pyruvate + Thioredoxin disulfide (R03105, EC 2.8.1.2). Catalysed by thiosulfate/3-mercaptopyruvate sulfurtransferase: sseA (MCA1555).
- 3-Sulfinylpyruvate <=> 3-Sulfino-L-alanine. 3-Sulfino-L-alanine + 2-Oxoglutarate <=> 3-Sulfinylpyruvate + L-Glutamate (R02619, EC 2.6.1.1). Catalysed by aspartate aminotransferase: MCA2202.
- L-Cysteine + [Enzyme]-cysteine <=> [Enzyme]-S-sulfanylcysteine. [Enzyme]-cysteine + L-Cysteine <=> [Enzyme]-S-sulfanylcysteine + L-Alanine (R07460, EC 2.8.1.7). Catalysed by cysteine desulfurase: nifS (MCA0212), iscS (MCA0247), MCA2884.
- Mercaptopyruvate <=> L-Cysteine. L-Cysteine + 2-Oxoglutarate <=> Mercaptopyruvate + Glutamate (R00896, EC 2.6.1.1). Catalysed by aspartate aminotransferase: MCA2202.
- Phosphoenolpyruvate <=> Pyruvate. Nucleoside triphosphate + Pyruvate <=> NDP + Phosphoenolpyruvate (R02320, EC 2.7.1.40). Catalysed by pyruvate kinase: pyk.
- Oxaloacetate <=> L-Aspartate. L-Aspartate + H2O + Oxygen <=> Oxaloacetate + Ammonia + Hydrogen peroxide (R00357, EC 1.4.3.16). Catalysed by L-aspartate oxidase: nadB.
- Oxaloacetate <=> Pyruvate. Oxaloacetate + 2 Sodium cation <=> Pyruvate + CO2 + 2 Sodium cation (R12212, EC 7.2.4.2). Catalysed by oxaloacetate decarboxylase (Na+ extruding) subunit alpha: oadA (MCA2480); oxaloacetate decarboxylase (Na+ extruding) subunit gamma: oadC (MCA2481); carboxybiotin decarboxylase: oadB (MCA2479).
- 2-Oxoglutarate <=> Succinyl-CoA. 2-Oxoglutarate + CoA + NAD+ <=> Succinyl-CoA + CO2 + NADH + H+ (R08549, EC 1.2.1.105). Catalysed by 2-oxoglutarate dehydrogenase E1 component: sucA; dihydrolipoyl dehydrogenase: lpdA; 2-oxoglutarate dehydrogenase E2 component (dihydrolipoamide succinyltransferase): sucB.
- Lanosterol <=> 4,4-Dimethyl-5alpha-cholesta-8,14,24-trien-3beta-ol. Lanosterol + 6 Reduced ferredoxin + 6 H+ + 3 Oxygen <=> 4,4-Dimethyl-5alpha-cholesta-8,14,24-trien-3beta-ol + Formate + 6 Oxidized ferredoxin + 4 H2O (R12323, EC 1.14.15.36). Catalysed by sterol 14alpha-demethylase: cyp51.
- Desmosterol <=> Cholesterol. Cholesterol + NADP+ <=> Desmosterol + H+ + NADPH (R01457, EC 1.3.1.72). Catalysed by Delta24-sterol reductase: MCA1404.
- 7-Dehydrodesmosterol <=> 7-Dehydrocholesterol. 7-Dehydrodesmosterol + NADPH + H+ <=> 7-Dehydrocholesterol + NADP+ (R07507, EC 1.3.1.72). Catalysed by Delta24-sterol reductase: MCA1404.
- 5'-Methylthioadenosine <=> 5'-S-Methyl-5'-thioinosine. 5'-Methylthioadenosine + H2O <=> 5'-S-Methyl-5'-thioinosine + Ammonia (R09660, EC 3.5.4.31). Catalysed by 5-methylthioadenosine/S-adenosylhomocysteine deaminase: MCA1273.
- 5'-S-Methyl-5'-thioinosine <=> S-Methyl-5-thio-D-ribose 1-phosphate. 5'-S-Methyl-5'-thioinosine + Orthophosphate <=> Hypoxanthine + S-Methyl-5-thio-D-ribose 1-phosphate (R09668, EC 2.4.2.44). Catalysed by 5'-methylthioinosine phosphorylase: MCA1986.
- Lathosterol <=> 5alpha-Cholesta-7,24-dien-3beta-ol. Lathosterol + NADP+ <=> 5alpha-Cholesta-7,24-dien-3beta-ol + NADPH + H+ (R05703, EC 1.3.1.72). Catalysed by Delta24-sterol reductase: MCA1404.
- (S)-3-Hydroxyisobutyrate <=> (S)-Methylmalonate semialdehyde. (S)-3-Hydroxyisobutyrate + NAD+ <=> (S)-Methylmalonate semialdehyde + NADH + H+ (R05066, EC 1.1.1.31). Catalysed by 3-hydroxyisobutyrate dehydrogenase: MCA2048.
- Phenylpyruvate <=> 2-Hydroxy-3-phenylpropenoate (R01378, EC 5.3.2.1). Catalysed by phenylpyruvate tautomerase: MCA2795.
- D-Phenylalanine <=> Phenylpyruvate. D-Phenylalanine + 2-Oxoglutarate <=> Phenylpyruvate + D-Glutamate (R01582, EC 2.6.1.21). Catalysed by D-alanine transaminase: MCA0106.
- 2-Phenylacetamide <=> Phenylacetic acid. 2-Phenylacetamide + H2O <=> Phenylacetic acid + Ammonia (R02540, EC 3.5.1.4). Catalysed by amidase: MCA0950.
- 3-Fumarylpyruvate <=> Fumarate + Pyruvate. 3-Fumarylpyruvate + H2O <=> Fumarate + Pyruvate (R01085, EC 3.7.1.20). Catalysed by fumarylpyruvate hydrolase: MCA0263.
- 3-(4-Hydroxyphenyl)pyruvate <=> 2-Hydroxy-3-(4-hydroxyphenyl)propenoate (R03342, EC 5.3.2.1). Catalysed by phenylpyruvate tautomerase: MCA2795.
- Mandelonitrile <=> Prunasin. Prunasin + H2O <=> Mandelonitrile + D-Glucose (R02558, EC 3.2.1.21). Catalysed by beta-glucosidase: bgl (MCA1578).
- Prunasin <=> Amygdalin. Prunasin + D-Glucose <=> Amygdalin + H2O (R02985, EC 3.2.1.21). Catalysed by beta-glucosidase: bgl.
- Quercetin <=> Isoquercitrin. Isoquercitrin + H2O <=> Quercetin + beta-D-Glucose (R13065, EC 3.2.1.21). Catalysed by beta-glucosidase: bgl.
- Itaconate <=> Itaconyl-CoA. ATP + Itaconate + CoA <=> ADP + Orthophosphate + Itaconyl-CoA (R02404, EC 6.2.1.5). Catalysed by succinyl-CoA synthetase alpha subunit: sucD-1; succinyl-CoA synthetase beta subunit: sucC-1.
- D-Fructose 6-phosphate <=> D-Fructose 1,6-bisphosphate. Diphosphate + D-Fructose 6-phosphate <=> Orthophosphate + D-Fructose 1,6-bisphosphate (R00764, EC 2.7.1.90). Catalysed by ATP-dependent phosphofructokinase / diphosphate-dependent phosphofructokinase: MCA1251.
- GTP <=> GMP. GTP + H2O <=> GMP + Diphosphate (R00426, EC 3.6.1.9). Catalysed by nucleoside triphosphate diphosphatase: MCA0046.
- GTP <=> Guanosine 3'-diphosphate 5'-triphosphate. ATP + GTP <=> AMP + Guanosine 3'-diphosphate 5'-triphosphate (R00429, EC 2.7.6.5). Catalysed by GTP pyrophosphokinase: relA (MCA1920); GTP diphosphokinase / guanosine-3',5'-bis(diphosphate) 3'-diphosphatase: spoT (MCA2023).
- Guanosine 3'-diphosphate 5'-triphosphate <=> Guanosine 3',5'-bis(diphosphate). Guanosine 3'-diphosphate 5'-triphosphate + H2O <=> Guanosine 3',5'-bis(diphosphate) + Orthophosphate (R03409, EC 3.6.1.11, 3.6.1.40). Catalysed by exopolyphosphatase / guanosine-5'-triphosphate,3'-diphosphate pyrophosphatase: MCA2123.
- Guanosine 3',5'-bis(diphosphate) <=> GDP. Guanosine 3',5'-bis(diphosphate) + H2O <=> GDP + Diphosphate (R00336, EC 3.1.7.2). Catalysed by GTP diphosphokinase / guanosine-3',5'-bis(diphosphate) 3'-diphosphatase: spoT.
- GDP <=> GTP. GTP + Pyruvate <=> GDP + Phosphoenolpyruvate (R00430, EC 2.7.1.40). Catalysed by pyruvate kinase: pyk.
- GTP <=> 3',5'-Cyclic GMP. GTP <=> 3',5'-Cyclic GMP + Diphosphate (R00434, EC 4.6.1.1). Catalysed by adenylate cyclase: MCA2454.
- Guanine <=> GMP. GMP + Diphosphate <=> Guanine + 5-Phospho-alpha-D-ribose 1-diphosphate (R01229, EC 2.4.2.8). Catalysed by hypoxanthine phosphoribosyltransferase: MCA1985.
- Xanthine <=> Xanthosine 5'-phosphate. Xanthosine 5'-phosphate + Diphosphate <=> Xanthine + 5-Phospho-alpha-D-ribose 1-diphosphate (R02142, EC 2.4.2.8). Catalysed by hypoxanthine phosphoribosyltransferase: MCA1985.
- Xanthosine 5'-phosphate <=> Xanthosine. Xanthosine 5'-phosphate + H2O <=> Xanthosine + Orthophosphate (R02719, EC 3.1.3.5). Catalysed by 5'-nucleotidase: MCA0448, MCA1322; 5'/3'-nucleotidase: surE.
- Xanthosine <=> Xanthine. Xanthosine + Orthophosphate <=> Xanthine + alpha-D-Ribose 1-phosphate (R02297, EC 2.4.2.1). Catalysed by purine/pyrimidine-nucleoside phosphorylase: MCA1207.
- dGTP <=> dGMP. dGTP + H2O <=> dGMP + Diphosphate (R01855, EC 3.6.1.-). Catalysed by XTP/dITP diphosphohydrolase: MCA3023.
- Deoxyguanosine <=> dGMP. dGMP + H2O <=> Deoxyguanosine + Orthophosphate (R01968, EC 3.1.3.5, 3.1.3.89). Catalysed by 5'-nucleotidase: MCA0448, MCA1322; 5'/3'-nucleotidase: surE; 5'-deoxynucleotidase: MCA0827.
- Dihydrofolate <=> Folate. Dihydrofolate + NAD+ <=> Folate + NADH + H+ (R02235, EC 1.5.1.3). Catalysed by dihydrofolate reductase: folA.
- Folate <=> Tetrahydrofolate. Tetrahydrofolate + 2 NAD+ <=> Folate + 2 NADH + 2 H+ (R00937, EC 1.5.1.3). Catalysed by dihydrofolate reductase: folA.
- Folinic acid <=> 5,10-Methenyltetrahydrofolate. ATP + Folinic acid + H+ <=> ADP + Orthophosphate + 5,10-Methenyltetrahydrofolate (R02301, EC 6.3.3.2). Catalysed by 5-formyltetrahydrofolate cyclo-ligase: MCA2773.
- Tetrahydrofolate <=> 10-Formyltetrahydrofolate. L-Methionyl-tRNA + 10-Formyltetrahydrofolate <=> Tetrahydrofolate + N-Formylmethionyl-tRNA (R03940, EC 2.1.2.9). Catalysed by methionyl-tRNA formyltransferase: fmt (MCA2844).
- Folate <=> Tetrahydrofolate. Tetrahydrofolate + 2 NADP+ <=> Folate + 2 NADPH + 2 H+ (R00940, EC 1.5.1.3). Catalysed by dihydrofolate reductase: folA.
- Dihydrofolate <=> Folate. Dihydrofolate + NADP+ <=> Folate + NADPH + H+ (R02236, EC 1.5.1.3). Catalysed by dihydrofolate reductase: folA.
- Methanethiol <=> Hydrogen sulfide. Methanethiol + Oxygen + H2O <=> Hydrogen sulfide + Formaldehyde + Hydrogen peroxide (R01851, EC 1.8.3.4). Catalysed by methanethiol oxidase: MCA0317.
- Thiosulfate <=> Sulfite. Thiosulfate + Cyanide ion <=> Sulfite + Thiocyanate (R01931, EC 2.8.1.1). Catalysed by thiosulfate/3-mercaptopyruvate sulfurtransferase: sseA.
- P1,P4-Bis(5'-adenosyl)tetraphosphate <=> ADP. P1,P4-Bis(5'-adenosyl)tetraphosphate + H2O <=> 2 ADP (R00125, EC 3.6.1.41). Catalysed by bis(5'-nucleosyl)-tetraphosphatase (symmetrical): apaH (MCA0159).
- AMP <=> Adenine. AMP + H2O <=> Adenine + D-Ribose 5-phosphate (R00182, EC 3.2.2.4). Catalysed by pyrimidine/purine-5'-nucleotide nucleosidase: MCA3091.
- AMP <=> Adenosine. ATP + Adenosine <=> ADP + AMP (R00185, EC 2.7.1.20). Catalysed by adenosine kinase: MCA0047.
- Adenosine <=> Adenine. Adenosine + Orthophosphate <=> Adenine + alpha-D-Ribose 1-phosphate (R01561, EC 2.4.2.1). Catalysed by purine-nucleoside/S-methyl-5'-thioadenosine phosphorylase / adenosine deaminase: MCA0973; purine/pyrimidine-nucleoside phosphorylase: MCA1207.
- AMP <=> Adenine. AMP + Diphosphate <=> Adenine + 5-Phospho-alpha-D-ribose 1-diphosphate (R00190, EC 2.4.2.7). Catalysed by adenine phosphoribosyltransferase: apt (MCA0816).
- ATP <=> AMP. ATP + H2O <=> AMP + Diphosphate (R00087, EC 3.6.1.9). Catalysed by nucleoside triphosphate diphosphatase: MCA0046.
- ATP <=> 3',5'-Cyclic AMP. ATP <=> 3',5'-Cyclic AMP + Diphosphate (R00089, EC 4.6.1.1). Catalysed by adenylate cyclase: MCA2454.
- 3',5'-Cyclic AMP <=> AMP. 3',5'-Cyclic AMP + H2O <=> AMP (R00191, EC 3.1.4.53). Catalysed by 3',5'-cyclic-AMP phosphodiesterase: cpdA (MCA2085).
- dATP <=> dADP. dATP + Pyruvate <=> dADP + Phosphoenolpyruvate (R01138, EC 2.7.1.40). Catalysed by pyruvate kinase: pyk.
- dADP <=> dAMP. ATP + dAMP <=> ADP + dADP (R01547, EC 2.7.4.3). Catalysed by adenylate kinase: adk.
- dAMP <=> Deoxyadenosine. dAMP + H2O <=> Deoxyadenosine + Orthophosphate (R02088, EC 3.1.3.5, 3.1.3.89). Catalysed by 5'-nucleotidase: MCA0448, MCA1322; 5'/3'-nucleotidase: surE; 5'-deoxynucleotidase: MCA0827.
- Methanesulfonic acid <=> Sulfite. Methanesulfonic acid + NADH + H+ + Oxygen <=> Formaldehyde + NAD+ + Sulfite + H2O (R09513, EC 1.14.13.111). Catalysed by toluene monooxygenase system ferredoxin subunit: MCA0225, MCA0586.
- Cob(I)yrinate a,c diamide <=> Adenosyl cobyrinate a,c diamide. Cob(I)yrinate a,c diamide + ATP <=> Adenosyl cobyrinate a,c diamide + Triphosphate (R05220, EC 2.5.1.17). Catalysed by cob(I)alamin adenosyltransferase: MCA1814; cob(I)alamin adenosyltransferase: cobA.
- 1-(5'-Phosphoribosyl)-5-amino-4-imidazolecarboxamide <=> 5-Amino-4-imidazolecarboxyamide. 1-(5'-Phosphoribosyl)-5-amino-4-imidazolecarboxamide + Diphosphate <=> 5-Amino-4-imidazolecarboxyamide + 5-Phospho-alpha-D-ribose 1-diphosphate (R04378, EC 2.4.2.7). Catalysed by adenine phosphoribosyltransferase: apt.
- IMP <=> Hypoxanthine. IMP + Diphosphate <=> Hypoxanthine + 5-Phospho-alpha-D-ribose 1-diphosphate (R01132, EC 2.4.2.8). Catalysed by hypoxanthine phosphoribosyltransferase: MCA1985.
- Dimethylallyl diphosphate <=> tRNA containing 6-isopentenyladenosine. Dimethylallyl diphosphate + tRNA adenine <=> Diphosphate + tRNA containing 6-isopentenyladenosine (R01122, EC 2.5.1.75). Catalysed by tRNA dimethylallyltransferase: miaA (MCA1691).
- D-Fructose <=> D-Fructose 6-phosphate. ATP + D-Fructose <=> ADP + D-Fructose 6-phosphate (R00760, EC 2.7.1.4). Catalysed by fructokinase: MCA0661.
- D-Fructose 1-phosphate <=> Glycerone phosphate. D-Fructose 1-phosphate <=> Glycerone phosphate + D-Glyceraldehyde (R02568, EC 4.1.2.13). Catalysed by fructose-bisphosphate aldolase, class II: fbaA-1, fbaA-2.
- beta-D-Glucose <=> beta-D-Glucose 6-phosphate. ATP + beta-D-Glucose <=> ADP + beta-D-Glucose 6-phosphate (R01600, EC 2.7.1.2). Catalysed by glucokinase: glk.
- CTP <=> CMP. CTP + H2O <=> CMP + Diphosphate (R00515, EC 3.6.1.9, 3.6.1.-). Catalysed by nucleoside triphosphate diphosphatase: MCA0046; nucleoside triphosphate pyrophosphatase: maf-1 (MCA0378).
- CMP <=> Cytosine. CMP + H2O <=> Cytosine + D-Ribose 5-phosphate (R00510, EC 3.2.2.10). Catalysed by pyrimidine/purine-5'-nucleotide nucleosidase: MCA3091.
- CMP <=> Cytidine. CMP + H2O <=> Cytidine + Orthophosphate (R00511, EC 3.1.3.5). Catalysed by 5'-nucleotidase: MCA0448, MCA1322; 5'/3'-nucleotidase: surE.
- Uracil <=> Cytosine. Cytosine + H2O <=> Uracil + Ammonia (R00974, EC 3.5.4.1). Catalysed by cytosine/creatinine deaminase: cdd (MCA1307).
- Cytidine <=> Cytosine. Cytidine + Orthophosphate <=> Cytosine + alpha-D-Ribose 1-phosphate (R02296, EC 2.4.2.2). Catalysed by purine/pyrimidine-nucleoside phosphorylase: MCA1207.
- CDP <=> CMP. ATP + CMP <=> ADP + CDP (R00512, EC 2.7.4.25). Catalysed by CMP/dCMP kinase: cmk (MCA1414).
- dCTP <=> dUTP. dCTP + H2O <=> dUTP + Ammonia (R02325, EC 3.5.4.13). Catalysed by dCTP deaminase: MCA0053.
- dUDP <=> dUMP. ATP + dUMP <=> ADP + dUDP (R02098, EC 2.7.4.9). Catalysed by dTMP kinase: tmk.
- Glutaconyl-1-CoA <=> Crotonoyl-CoA. Glutaconyl-1-CoA <=> Crotonoyl-CoA + CO2 (R03028, EC 1.3.8.6, 7.2.4.5). Catalysed by carboxybiotin decarboxylase: oadB.
- D-Lysine <=> 6-Amino-2-oxohexanoate. D-Lysine + 2-Oxo acid <=> 6-Amino-2-oxohexanoate + D-Amino acid (R02851, EC 2.6.1.21). Catalysed by D-alanine transaminase: MCA0106.
- L-Serine <=> 5,10-Methylenetetrahydromethanopterin. L-Serine + 5,6,7,8-Tetrahydromethanopterin <=> 5,10-Methylenetetrahydromethanopterin + Glycine + H2O (R09099, EC 2.1.2.1). Catalysed by glycine hydroxymethyltransferase: glyA.
- Chitin <=> N-Acetyl-D-glucosamine. Chitin + H2O <=> N-Acetyl-D-glucosamine + Chitin (R01206, EC 3.2.1.14). Catalysed by chitinase: MCA2747, MCA2974.
- N-Acetyl-D-glucosamine <=> N-Acetyl-alpha-D-glucosamine 1-phosphate. N-Acetyl-D-glucosamine + ATP <=> N-Acetyl-alpha-D-glucosamine 1-phosphate + ADP (R08968, EC 2.7.1.162, 2.7.1.-). Catalysed by N-acetylmuramate 1-kinase: MCA0600.
- Chitin <=> Chitobiose. Chitin + H2O <=> Chitobiose + Chitin (R02334, EC 3.2.1.14). Catalysed by chitinase: MCA2747, MCA2974.
- Chitobiose <=> N-Acetyl-D-glucosamine. Chitobiose + H2O <=> 2 N-Acetyl-D-glucosamine (R00022, EC 3.2.1.52). Catalysed by beta-N-acetylhexosaminidase: MCA1984.
- Uroporphyrinogen I <=> Coproporphyrinogen I. Uroporphyrinogen I <=> Coproporphyrinogen I + 4 CO2 (R04972, EC 4.1.1.37). Catalysed by uroporphyrinogen decarboxylase: hemE.
- Heme <=> Heme O. Heme + H2O + trans,trans-Farnesyl diphosphate <=> Heme O + Diphosphate (R07411, EC 2.5.1.141). Catalysed by heme o synthase: MCA0062.
- Heme O <=> Heme A. Heme O + H2O + 2 Acceptor <=> Heme A + 2 Reduced acceptor (R07412, EC 1.17.99.9). Catalysed by heme a synthase: MCA1778.
- Hydroxyproline <=> L-1-Pyrroline-3-hydroxy-5-carboxylate. Hydroxyproline + NAD+ <=> L-1-Pyrroline-3-hydroxy-5-carboxylate + NADH + H+ (R03291, EC 1.5.1.2). Catalysed by pyrroline-5-carboxylate reductase: proC.
- Hydroxyproline <=> L-1-Pyrroline-3-hydroxy-5-carboxylate. Hydroxyproline + NADP+ <=> L-1-Pyrroline-3-hydroxy-5-carboxylate + NADPH + H+ (R03293, EC 1.5.1.2). Catalysed by pyrroline-5-carboxylate reductase: proC.
- alpha-D-Ribose 1-phosphate <=> D-Ribose 5-phosphate (R01057, EC 5.4.2.2). Catalysed by phosphoglucomutase: pgm; phosphomannomutase / phosphoglucomutase: MCA2782.
- UMP <=> UTP. UTP + H2O <=> UMP + Diphosphate (R00662, EC 3.6.1.9, 3.6.1.-). Catalysed by nucleoside triphosphate diphosphatase: MCA0046; nucleoside triphosphate pyrophosphatase: maf-1.
- UMP <=> Uridine. UMP + H2O <=> Uridine + Orthophosphate (R00963, EC 3.1.3.5). Catalysed by 5'-nucleotidase: MCA0448, MCA1322; 5'/3'-nucleotidase: surE.
- UMP <=> Uracil. UMP + Diphosphate <=> Uracil + 5-Phospho-alpha-D-ribose 1-diphosphate (R00966, EC 2.4.2.9). Catalysed by pyrimidine operon attenuation protein / uracil phosphoribosyltransferase: MCA2334.
- UMP <=> Uracil. UMP + H2O <=> Uracil + D-Ribose 5-phosphate (R12955, EC 3.2.2.10). Catalysed by pyrimidine/purine-5'-nucleotide nucleosidase: MCA3091.
- Riboflavin <=> FMN. FMN + H2O <=> Riboflavin + Orthophosphate (R00548, EC 3.1.3.2). Catalysed by acid phosphatase (class A): phoC (MCA2221).
- Thiamin diphosphate <=> Thiamin monophosphate. Thiamin diphosphate + H2O <=> Thiamin monophosphate + Orthophosphate (R00615, EC 3.6.1.-). Catalysed by ribosome biogenesis GTPase / thiamine phosphate phosphatase: MCA0537.
- Thiamin diphosphate <=> Thiamin triphosphate. Thiamin diphosphate + ADP <=> Thiamin triphosphate + AMP (R11319, EC 2.7.4.3). Catalysed by adenylate kinase: adk.
- Inositol 1-phosphate <=> myo-Inositol. Inositol 1-phosphate + H2O <=> myo-Inositol + Orthophosphate (R01185, EC 3.1.3.25). Catalysed by myo-inositol-1(or 4)-monophosphatase: MCA2471, MCA2609.
- Menaquinone <=> Menaquinol. Menaquinone + H+ + NADH <=> Menaquinol + NAD+ (R02964, EC 1.6.5.2). Catalysed by NAD(P)H dehydrogenase (quinone): wrbA (MCA2521).
- 2-Polyprenyl-6-methoxyphenol <=> 2-Polyprenyl-6-methoxy-1,4-benzoquinone. 2-Polyprenyl-6-methoxyphenol + Oxygen <=> 2-Polyprenyl-6-methoxy-1,4-benzoquinone + H2O (R08773, EC 1.14.13.-). Catalysed by 2-octaprenyl-6-methoxyphenol hydroxylase: ubiH.
- 2-Polyprenyl-6-methoxy-1,4-benzoquinone <=> 2-Polyprenyl-3-methyl-6-methoxy-1,4-benzoquinone. 2-Polyprenyl-6-methoxy-1,4-benzoquinone + S-Adenosyl-L-methionine <=> 2-Polyprenyl-3-methyl-6-methoxy-1,4-benzoquinone + S-Adenosyl-L-homocysteine (R08774). Catalysed by demethylmenaquinone methyltransferase / 2-methoxy-6-polyprenyl-1,4-benzoquinol methylase: ubiE.
- 2-Polyprenyl-3-methyl-6-methoxy-1,4-benzoquinone <=> 2-Polyprenyl-3-methyl-5-hydroxy-6-methoxy-1,4-benzoquinone. 2-Polyprenyl-3-methyl-6-methoxy-1,4-benzoquinone + Reduced acceptor + Oxygen <=> 2-Polyprenyl-3-methyl-5-hydroxy-6-methoxy-1,4-benzoquinone + Acceptor + H2O (R08775, EC 1.14.13.-). Catalysed by 3-demethoxyubiquinol 3-hydroxylase: MCA1754.
- Links Ubiquinol and Ubiquinone. 2 Ubiquinol + Oxygen + 4 H+ <=> 2 Ubiquinone + 2 H2O + 4 H+ (R11325, EC 7.1.1.7). Catalysed by cytochrome bd ubiquinol oxidase subunit I: cydA (MCA1105); cytochrome bd ubiquinol oxidase subunit II: cydB (MCA1106).
- Carboxynorspermidine <=> Norspermidine. Carboxynorspermidine <=> Norspermidine + CO2 (R09082, EC 4.1.1.96). Catalysed by carboxynorspermidine decarboxylase: nspC (MCA2593).
- meso-2,6-Diaminoheptanedioate <=> UDP-N-acetylmuramoyl-L-alanyl-gamma-D-glutamyl-meso-2,6-diaminopimelate. ATP + UDP-N-acetylmuramoyl-L-alanyl-D-glutamate + meso-2,6-Diaminoheptanedioate <=> ADP + Orthophosphate + UDP-N-acetylmuramoyl-L-alanyl-gamma-D-glutamyl-meso-2,6-diaminopimelate (R02788, EC 6.3.2.13). Catalysed by UDP-N-acetylmuramoyl-L-alanyl-D-glutamate--2,6-diaminopimelate ligase: murE (MCA2433).
- UDP-N-acetylmuramoyl-L-alanyl-gamma-D-glutamyl-meso-2,6-diaminopimelate <=> UDP-N-acetylmuramoyl-L-alanyl-D-glutamyl-6-carboxy-L-lysyl-D-alanyl-D-alanine. ATP + UDP-N-acetylmuramoyl-L-alanyl-gamma-D-glutamyl-meso-2,6-diaminopimelate + D-Alanyl-D-alanine <=> ADP + Orthophosphate + UDP-N-acetylmuramoyl-L-alanyl-D-glutamyl-6-carboxy-L-lysyl-D-alanyl-D-alanine (R04617, EC 6.3.2.10). Catalysed by UDP-N-acetylmuramoyl-tripeptide--D-alanyl-D-alanine ligase: murF (MCA1294).
- UDP-N-acetylmuramoyl-L-alanyl-D-glutamyl-6-carboxy-L-lysyl-D-alanyl-D-alanine <=> Undecaprenyl-diphospho-N-acetylmuramoyl-L-alanyl-D-glutamyl-meso-2,6-diaminopimeloyl-D-alanyl-D-alanine. UDP-N-acetylmuramoyl-L-alanyl-D-glutamyl-6-carboxy-L-lysyl-D-alanyl-D-alanine + di-trans,poly-cis-Undecaprenyl phosphate <=> UMP + Undecaprenyl-diphospho-N-acetylmuramoyl-L-alanyl-D-glutamyl-meso-2,6-diaminopimeloyl-D-alanyl-D-alanine (R05630, EC 2.7.8.13). Catalysed by phospho-N-acetylmuramoyl-pentapeptide-transferase: mraY (MCA2432).
- Undecaprenyl-diphospho-N-acetylmuramoyl-L-alanyl-D-glutamyl-meso-2,6-diaminopimeloyl-D-alanyl-D-alanine <=> Undecaprenyl-diphospho-N-acetylmuramoyl-(N-acetylglucosamine)-L-alanyl-D-glutamyl-meso-2,6-diaminopimeloyl-D-alanyl-D-alanine. Undecaprenyl-diphospho-N-acetylmuramoyl-L-alanyl-D-glutamyl-meso-2,6-diaminopimeloyl-D-alanyl-D-alanine + UDP-N-acetyl-alpha-D-glucosamine <=> Undecaprenyl-diphospho-N-acetylmuramoyl-(N-acetylglucosamine)-L-alanyl-D-glutamyl-meso-2,6-diaminopimeloyl-D-alanyl-D-alanine + UDP (R05032, EC 2.4.1.227). Catalysed by UDP-N-acetylglucosamine--N-acetylmuramyl-(pentapeptide) pyrophosphoryl-undecaprenol N-acetylglucosamine transferase: murG (MCA2429).
- UDP-glucose <=> D-Glucose 1-phosphate. UDP-glucose + H2O <=> UMP + D-Glucose 1-phosphate (R00287, EC 3.6.1.9). Catalysed by nucleoside triphosphate diphosphatase: MCA0046.
- Sucrose <=> D-Glucose + D-Fructose. Sucrose + H2O <=> D-Fructose + D-Glucose (R00801, EC 3.2.1.20). Catalysed by alpha-glucosidase: MCA0942.
- Cellobiose <=> D-Glucose. Cellobiose + H2O <=> 2 D-Glucose (R00306, EC 3.2.1.21). Catalysed by beta-glucosidase: bgl.
- Cellodextrin <=> Cellobiose. Cellodextrin + (n-2) H2O <=> (n-2) D-Glucose + Cellobiose (R02887, EC 3.2.1.21). Catalysed by beta-glucosidase: bgl.
- beta-D-Glucoside <=> D-Glucose. beta-D-Glucoside + H2O <=> D-Glucose + ROH (R03527, EC 3.2.1.21). Catalysed by beta-glucosidase: bgl.
- O-Succinyl-L-homoserine <=> L-Homocysteine. O-Succinyl-L-homoserine + Hydrogen sulfide <=> L-Homocysteine + Succinate (R01288, EC 2.5.1.-). Catalysed by O-succinylhomoserine sulfhydrylase: metZ (MCA2488).
- (Indol-3-yl)acetamide <=> Indole-3-acetate. (Indol-3-yl)acetamide + H2O <=> Indole-3-acetate + Ammonia (R03096, EC 3.5.1.4). Catalysed by amidase: MCA0950.
- Nicotinate D-ribonucleotide <=> Nicotinate. Nicotinate D-ribonucleotide + Diphosphate + ADP + Orthophosphate <=> Nicotinate + 5-Phospho-alpha-D-ribose 1-diphosphate + ATP + H2O + H+ (R01724, EC 6.3.4.21). Catalysed by nicotinate phosphoribosyltransferase: MCA2760.
- Nicotinate <=> Nicotinamide. Nicotinamide + H2O <=> Nicotinate + Ammonia (R01268, EC 3.5.1.19). Catalysed by nicotinamidase/pyrazinamidase: MCA2761.
- Nicotinate D-ribonucleotide <=> Deamino-NAD+. Deamino-NAD+ + H2O <=> AMP + Nicotinate D-ribonucleotide (R03004, EC 3.6.1.9). Catalysed by nucleoside triphosphate diphosphatase: MCA0046.
- Nicotinate D-ribonucleotide <=> Nicotinate D-ribonucleoside. Nicotinate D-ribonucleotide + H2O <=> Nicotinate D-ribonucleoside + Orthophosphate (R03346, EC 3.1.3.5). Catalysed by 5'-nucleotidase: MCA0448, MCA1322; 5'/3'-nucleotidase: surE.
- NAD+ <=> NADP+. ATP + NAD+ <=> ADP + NADP+ (R00104, EC 2.7.1.23). Catalysed by NAD+ kinase: MCA1859.
- NAD+ <=> Nicotinamide. NAD+ + Histone N6-acetyl-L-lysine + H2O <=> Nicotinamide + Histone-L-lysine + O-Acetyl-ADP-ribose + H+ (R10633, EC 2.3.1.286). Catalysed by NAD-dependent protein deacetylase/lipoamidase: MCA1627.
- NAD+ <=> Nicotinamide. NAD+ + Protein N6-acetyl-L-lysine + H2O <=> Nicotinamide + Protein lysine + O-Acetyl-ADP-ribose + H+ (R10634, EC 2.3.1.286). Catalysed by NAD-dependent protein deacetylase/lipoamidase: MCA1627.
- NAD+ <=> NADP+. NADPH + NAD+ + H+ <=> NADP+ + NADH + H+ (R13176, EC 7.1.1.1). Catalysed by proton-translocating NAD(P)+ transhydrogenase subunit alpha: pntA (MCA2768); proton-translocating NAD(P)+ transhydrogenase subunit beta: pntB (MCA2767).
- dGDP <=> dGTP. dGTP + Pyruvate <=> dGDP + Phosphoenolpyruvate (R01858, EC 2.7.1.40). Catalysed by pyruvate kinase: pyk.
- dGDP <=> dGMP. ATP + dGMP <=> ADP + dGDP (R02090, EC 2.7.4.8). Catalysed by guanylate kinase: gmk.
- dCDP <=> dCMP. ATP + dCMP <=> ADP + dCDP (R01665, EC 2.7.4.25). Catalysed by CMP/dCMP kinase: cmk.
- L-Alanine <=> Pyruvate. L-Alanine + NAD+ + H2O <=> Pyruvate + Ammonia + NADH + H+ (R00396, EC 1.4.1.1). Catalysed by alanine dehydrogenase: ald (MCA0563).
- L-Alanine <=> D-Alanine (R00401, EC 5.1.1.1). Catalysed by alanine racemase: alr (MCA1734).
- Formylmethanofuran <=> Formate. Formylmethanofuran + H2O <=> Formate + Methanofuran (R08060, EC 1.2.7.12). Catalysed by formylmethanofuran dehydrogenase subunit A: MCA2319, MCA2859; formylmethanofuran dehydrogenase subunit B: MCA2860; formylmethanofuran dehydrogenase subunit C: MCA2857.
- Formate <=> CO2. Formate + NAD+ <=> H+ + CO2 + NADH (R00519, EC 1.17.1.9). Catalysed by formate dehydrogenase major subunit: MCA1210, MCA1391, MCA2576; formate dehydrogenase iron-sulfur subunit: MCA1209, MCA1392; formate dehydrogenase subunit delta: MCA1389; formate dehydrogenase subunit gamma: MCA1208, MCA1393; formate dehydrogenase beta subunit: MCA2577.
- 5,10-Methenyltetrahydromethanopterin <=> 5,10-Methylenetetrahydromethanopterin. 5,10-Methylenetetrahydromethanopterin + NADP+ <=> 5,10-Methenyltetrahydromethanopterin + NADPH (R08059, EC 1.5.1.-). Catalysed by methylenetetrahydrofolate/methylenetetrahydromethanopterin dehydrogenase (NADP+): MCA0508; methylene-tetrahydromethanopterin dehydrogenase: MCA3018, MCA3019.
- 4-Guanidinobutanamide <=> 4-Guanidinobutanoate. 4-Guanidinobutanamide + H2O <=> 4-Guanidinobutanoate + Ammonia (R03180, EC 3.5.1.4). Catalysed by amidase: MCA0950.
- D-Arginine <=> 5-Guanidino-2-oxopentanoate. D-Arginine + 2-Oxo acid <=> 5-Guanidino-2-oxopentanoate + D-Amino acid (R02924, EC 2.6.1.21). Catalysed by D-alanine transaminase: MCA0106.
- Indole <=> L-Tryptophan. L-Serine + Indole <=> L-Tryptophan + H2O (R00674, EC 4.2.1.20). Catalysed by tryptophan synthase alpha chain: trpA; tryptophan synthase beta chain: trpB.
- O-Phospho-L-serine <=> L-Cysteine. O-Phospho-L-serine + Hydrogen sulfide <=> L-Cysteine + Orthophosphate (R07274, EC 2.5.1.47). Catalysed by cysteine synthase: cysK.
- Thymine <=> Thymidine. Thymidine + Orthophosphate <=> Thymine + 2-Deoxy-D-ribose 1-phosphate (R01570, EC 2.4.2.2, 2.4.2.4). Catalysed by thymidine phosphorylase: MCA1717; purine/pyrimidine-nucleoside phosphorylase: MCA1207.
- dTTP <=> dTMP. dTTP + H2O <=> dTMP + Diphosphate (R11323, EC 3.6.1.9, 3.6.1.-). Catalysed by nucleoside triphosphate diphosphatase: MCA0046; nucleoside triphosphate pyrophosphatase: maf-1.
- dTMP <=> Thymine. dTMP + H2O <=> Thymine + 2-Deoxy-D-ribose 1-phosphate (R12956, EC 3.2.2.10). Catalysed by pyrimidine/purine-5'-nucleotide nucleosidase: MCA3091.
- Thymidine <=> dTMP. dTMP + H2O <=> Thymidine + Orthophosphate (R01569, EC 3.1.3.5, 3.1.3.89). Catalysed by 5'-nucleotidase: MCA0448, MCA1322; 5'/3'-nucleotidase: surE; 5'-deoxynucleotidase: MCA0827.
- Toluene <=> 4-Cresol. Toluene + NADH + H+ + Oxygen <=> 4-Cresol + NAD+ + H2O (R05666, EC 1.14.13.236). Catalysed by toluene monooxygenase system ferredoxin subunit: MCA0225, MCA0586.
- 7,8-Diaminononanoate <=> 8-Amino-7-(carboxyamino)nonanoate. 7,8-Diaminononanoate + CO2 <=> 8-Amino-7-(carboxyamino)nonanoate (R12933, EC 6.3.3.3). Catalysed by dethiobiotin synthetase: bioD.
- Biotin <=> Biotinyl-5'-AMP. ATP + Biotin <=> Diphosphate + Biotinyl-5'-AMP (R01074, EC 6.3.4.15). Catalysed by BirA family transcriptional regulator, biotin operon repressor / biotin---[acetyl-CoA-carboxylase] ligase: birA (MCA1781).
- Biotinyl-5'-AMP <=> Holo-[carboxylase]. Biotinyl-5'-AMP + Apo-[carboxylase] <=> AMP + Holo-[carboxylase] (R05145, EC 6.3.4.15). Catalysed by BirA family transcriptional regulator, biotin operon repressor / biotin---[acetyl-CoA-carboxylase] ligase: birA.
- HCO3- <=> CO2. HCO3- + H+ <=> CO2 + H2O (R10092, EC 4.2.1.1). Catalysed by carbonic anhydrase: MCA0910, MCA1442, MCA1665; carbonic anhydrase: cah (MCA1080).
- ADP-glucose <=> alpha-Maltose 1-phosphate. ADP-glucose + D-Glucose 1-phosphate <=> ADP + alpha-Maltose 1-phosphate (R11530, EC 2.4.1.342). Catalysed by alpha-maltose-1-phosphate synthase: MCA1432.
- alpha-Maltose 1-phosphate <=> Amylose. alpha-Maltose 1-phosphate + Amylose(n) <=> Orthophosphate + Amylose(n+2) (R09994, EC 2.4.99.16). Catalysed by starch synthase (maltosyl-transferring): MCA2605.
